Biosynthesis of unsaturated fatty acids - Flavobacterium psychrophilum V4-24
KEGG pathway fpw01040
Organism: Flavobacterium psychrophilum V4-24 (Prokaryotes > Bacteria > Bacteroidota > Flavobacterium)
Genes are placed on KEGG's reference pathway by orthology. The organism may not use every step.
Class: Metabolism > Lipid metabolism

[Reactions]
- Octadecanoyl-[acyl-carrier protein] => Oleoyl-[acyl-carrier protein]. Octadecanoyl-[acyl-carrier protein] + 2 Reduced ferredoxin + Oxygen + 2 H+ <=> Oleoyl-[acyl-carrier protein] + 2 Oxidized ferredoxin + 2 H2O (R03370, EC 1.14.19.2). Catalysed by acyl-[acyl-carrier protein] desaturase: IA04_00190, IA04_05405.

[Compounds on the reference map, across all species]
Palmitoyl-CoA; Arachidonate; Hexadecanoic acid; Stearoyl-CoA; Oleoyl-CoA; (9Z)-Octadecenoic acid; Oleoyl-[acyl-carrier protein]; Octadecanoic acid; Linoleate; Eicosanoyl-CoA; Linoleoyl-CoA; Arachidonyl-CoA; gamma-Linolenoyl-CoA; Dihomo-gamma-linolenate; 8,11,14-Eicosatrienoyl-CoA; Octadecanoyl-[acyl-carrier protein]; Hexadecanoyl-[acp]; Icosanoic acid; (6Z,9Z,12Z)-Octadecatrienoic acid; (9Z,12Z,15Z)-Octadecatrienoic acid; (5Z,8Z,11Z,14Z,17Z)-Icosapentaenoic acid; (4Z,7Z,10Z,13Z,16Z,19Z)-Docosahexaenoic acid; Docosanoic acid; Erucic acid; Tetracosanoic acid; (15Z)-Tetracosenoic acid; Linoleoyl-[acyl-carrier protein]; alpha-Linolenoyl-ACP; (9Z,12Z,15Z)-Octadecatrienoyl-CoA; (6Z,9Z,12Z,15Z)-Octadecatetraenoyl-CoA; (8Z,11Z,14Z,17Z)-Icosatetraenoyl-CoA; (5Z,8Z,11Z,14Z,17Z)-Icosapentaenoyl-CoA; (7Z,10Z,13Z,16Z,19Z)-Docosapentaenoyl-CoA; (9Z,12Z,15Z,18Z,21Z)-Tetracosapentaenoyl-CoA; (6Z,9Z,12Z,15Z,18Z,21Z)-Tetracosahexaenoyl-CoA; (4Z,7Z,10Z,13Z,16Z,19Z)-Docosahexaenoyl-CoA; (7Z,10Z,13Z,16Z)-Docosatetraenoyl-CoA; (9Z,12Z,15Z,18Z)-Tetracosatetraenoyl-CoA; (6Z,9Z,12Z,15Z,18Z)-Tetracosapentaenoyl-CoA; (4Z,7Z,10Z,13Z,16Z)-Docosapentaenoyl-CoA; (11Z,14Z,17Z)-Icosatrienoyl-CoA; (11Z,14Z)-Icosadienoyl-CoA; (7Z,10Z,13Z,16Z,19Z)-Docosapentaenoic acid; Icosatrienoic acid; Icosadienoic acid; Icosenoic acid; Adrenic acid; Docosanoyl-CoA; Tetracosanoyl-CoA; Icosenoyl-CoA; Docosenoyl-CoA; Tetracosenoyl-CoA; (13Z,16Z)-Docosadienoic acid; (13Z,16Z)-Docosadienoyl-CoA; Ximenoyl-CoA; Palmitoleoyl-CoA; Cerotoyl-CoA; Montanoyl-CoA; (6Z,9Z)-Octadecadienoyl-CoA; (8Z,11Z)-Icosadienoyl-CoA; (5Z,8Z,11Z)-Icosatrienoyl-CoA; (7Z,10Z,13Z)-Docosatrienoyl-CoA; Sapienoyl-CoA; cis-Vaccenoyl-CoA; Paullinoyl-CoA; (11Z,14Z,17Z,20Z,23Z)-Hexacosapentaenoyl-CoA; (13Z,16Z,19Z,22Z,25Z)-Octacosapentaenoyl-CoA; (8Z,11Z,14Z,17Z,20Z,23Z)-Hexacosahexaenoyl-CoA; (10Z,13Z,16Z,19Z,22Z,25Z)-Octacosahexaenoyl-CoA; (11Z,14Z,17Z,20Z)-Hexacosatetraenoyl-CoA; (13Z,16Z,19Z,22Z)-Octacosatetraenoyl-CoA; (8Z,11Z,14Z,17Z,20Z)-Hexacosapentaenoyl-CoA; (10Z,13Z,16Z,19Z,22Z)-Octacosapentaenoyl-CoA; (6Z,9Z)-Hexadecadienoyl-CoA
